SRR9274829.asm1 (Gibbons-Lab/2021_microbiome_course_data): Amino acid metabolism: Valine, Leucine and Isoleucine biosynthesis
Organism: an organism or community that the file does not name
3 reactions and 3 genes.
The model file names no subsystems; reactions are grouped by the subsystem or pathway that their identifiers have in BiGG, VMH, KEGG or MetaCyc, so a group may be only a fragment of its pathway.

reaction | equation | compartment | EC | gene rule | PMID
ACLSb: Acetolactate synthase (step 2) | 2-(alpha-Hydroxyethyl)thiamine diphosphate + Pyruvate → (S)-2-Acetolactate + Thiamine diphosphate | cytosol | - | k141_25_11 or k141_25_12 | -
KARI_1: Ketol-acid reductoisomerase | (S)-2-Aceto-2-hydroxybutanoate → (R)-3-Hydroxy-3-methyl-2-oxopentanoate | cytosol | - | k141_32_7 | -
KARI_23dhmp_1: Ketol-acid reductoisomerase, (R)-2,3-Dihydroxy-3-methylpentanoate forming | (R)-3-Hydroxy-3-methyl-2-oxopentanoate + H+ + NADPH → (R)-2,3-Dihydroxy-3-methylpentanoate + NADP+ | cytosol | - | k141_32_7 | -

Genes: k141_25_11, k141_25_12, k141_32_7